Tryptophan metabolism in Haemophilus haemolyticus M19501
Subsystem of AGORA 1.03 Haemophilus haemolyticus M19501, a genome-scale metabolic model of Haemophilus haemolyticus M19501. It holds 12 reactions and 9 genes.

1. 5-Hydroxy-L-Tryptophan Decarboxy-Lyase (5HLTDL), EC 4.1.1.28
   5-hydroxy-L-tryptophan + H+ -> CO2 + serotonin(1+)  (cytosol)
   Genes: g.23309.CDS.1520

2. 5-Hydroxykynurenamine Decarboxy-Lyase (5HXKYNDCL), EC 4.1.1.28
   5-hydroxykynurenine + H+ -> 5-Hydroxykynurenamine + CO2  (cytosol)
   Genes: g.23309.CDS.1520

3. anthranilate synthase (ANS), EC 4.1.3.27
   chorismate + L-glutamine -> anthranilate + L-glutamate(1-) + H+ + pyruvate  (cytosol)
   Genes: 1028803.3.peg.1100 or 1028803.3.peg.1101

4. anthranilate phosphoribosyltransferase (ANPRT), EC 2.4.2.18
   anthranilate + 5-Phospho-alpha-D-ribose 1-diphosphate -> Diphosphate + N-(5-Phospho-D-ribosyl)anthranilate  (cytosol)
   Genes: 1028803.3.peg.1103

5. phosphoribosylanthranilate isomerase (PRAI), EC 5.3.1.24
   N-(5-Phospho-D-ribosyl)anthranilate <-> 1-(2-Carboxyphenylamino)-1-deoxy-D-ribulose 5-phosphate  (cytosol)
   Genes: 1028803.3.peg.1104 or 1028803.3.peg.1105

6. indole-3-glycerol-phosphate synthase (IGPS), EC 4.1.1.48
   1-(2-Carboxyphenylamino)-1-deoxy-D-ribulose 5-phosphate + H+ -> C-(3-Indolyl)-glycerol 3-phosphate + CO2 + H2O  (cytosol)
   Genes: 1028803.3.peg.1104 or 1028803.3.peg.1105

7. tryptophan synthase (indoleglycerol phosphate) (TRPS1), EC 4.2.1.20
   C-(3-Indolyl)-glycerol 3-phosphate + L-serine -> Glyceraldehyde 3-phosphate + H2O + L-tryptophan  (cytosol)
   Genes: 1028803.3.peg.1013 or 1028803.3.peg.1014

8. L-Tryptophan Decarboxy-Lyase (LTDCL), EC 4.1.1.28
   H+ + L-tryptophan -> CO2 + tryptaminium  (cytosol)
   Genes: g.23309.CDS.1520

9. tryptophan transaminase (TRPTA), EC 2.6.1.27
   2-Oxoglutarate + L-tryptophan <-> L-glutamate(1-) + Indolepyruvate  (cytosol)
   Genes: 1028803.3.peg.321

10. tryptophan synthase (indoleglycerol phosphate) (TRPS3), EC 4.1.2.8, 4.2.1.20
   C-(3-Indolyl)-glycerol 3-phosphate -> Glyceraldehyde 3-phosphate + Indole  (cytosol)
   Genes: 1028803.3.peg.1013 or 1028803.3.peg.1014

11. tryptophan synthase (indole) (TRPS2), EC 4.2.1.122, 4.2.1.20
   Indole + L-serine -> H2O + L-tryptophan  (cytosol)
   Genes: 1028803.3.peg.1013 or 1028803.3.peg.1014

12. anthranilate synthase 2 (ANS2), EC 4.1.3.27
   chorismate + Ammonium -> anthranilate + H2O + H+ + pyruvate  (cytosol)
   Genes: 1028803.3.peg.1100 or 1028803.3.peg.1101

Genes: g.23309.CDS.1520, 1028803.3.peg.1103, 1028803.3.peg.1100, 1028803.3.peg.1101, 1028803.3.peg.1104, 1028803.3.peg.1105, 1028803.3.peg.1013, 1028803.3.peg.1014, 1028803.3.peg.321